Urea cycle in Aeromonas hydrophila ML09 119
Subsystem of AGORA2 Aeromonas hydrophila ML09 119, a genome-scale metabolic model of Aeromonas hydrophila ML09 119, version 2.01. It holds 10 reactions and 14 genes.

1. N-acetylglutamate synthase, EC 2.3.1.1
   Acetyl-CoA + L-glutamate => N-acetyl-L-glutamate(2-) + CoA + H+  (cytosol)
   Genes: 1288394.3.2760_1.peg
   MetaNetX MNXR30582

2. Acetylornithine deacetylase, reversible, EC 3.5.1.14, 3.5.1.16
   N(2)-acetyl-L-ornithine + H2O <=> Acetate + Ornithine  (cytosol)
   Genes: 1288394.3.3265_14.peg or 1288394.3.3446_8_10.peg or 1288394.3.3446_8_10.peg
   MetaNetX MNXR30607

3. Glycine Amidinotransferase, Cytosolic, EC 2.1.4.1
   L-arginine + Glycine <=> guanidinoacetic acid + Ornithine  (cytosol)
   Genes: WP_016351598.1 or AHML_RS16840 or AHML_RS15335
   MetaNetX MNXR100312

4. ornithine carbamoyltransferase, EC 2.1.3.3
   Carbamoyl phosphate + Ornithine <=> L-citrulline + H+ + phosphate  (cytosol)
   Genes: 1288394.3.4379_21.peg or 1288394.3.621_21.peg
   MetaNetX MNXR51003

5. L Citrulline N5 carbamoyldihydrolase
   L-citrulline + H2O + 2 H+ => CO2 + Ammonium + Ornithine  (cytosol)
   Genes: AHML_RS09235

6. Ornithine Decarboxylase, EC 4.1.1.17
   H+ + Ornithine => CO2 + Putrescine  (cytosol)
   Genes: WP_011705184.1 or (AHML_RS02480 or WP_016349249.1)
   Rhea 22967; KEGG R00670; MetaNetX MNXR102209

7. Spermidine Synthase, EC 2.5.1.16
   S-Adenosylmethioninamine + Putrescine => 5-Methylthioadenosine + H+ + Spermidine  (cytosol)
   KEGG R01920; MetaNetX MNXR95860

8. N-acetyl-g-glutamyl-phosphate reductase, EC 1.2.1.38
   2-acetamido-5-oxopentanoate + NADP+ + phosphate <=> N-acetyl-L-gamma-glutamyl phosphate(3-) + H+ + NADPH  (cytosol)
   Genes: 1288394.3.620_5.peg
   MetaNetX MNXR571

9. L-Glutamate 5-Semialdehyde Dehydratase (Spontaneous)
   L-Glutamate 5-semialdehyde => 1-Pyrroline-5-carboxylate + H2O + H+  (cytosol)
   Rhea 28237; KEGG R03314; MetaNetX MNXR99897

10. L-Glutamine:Pyruvate Aminotransferase, EC 2.6.1.15
   L-glutamine + Pyruvate => 2-oxoglutaramate + L-alanine  (cytosol)
   Genes: WP_016351479.1
   KEGG R00576; MetaNetX MNXR105309